Methylglyoxal Metabolism in an organism or community that the file does not name
Subsystem of SRR9220460.asm1 (Gibbons-Lab/2021_microbiome_course_data), a genome-scale metabolic model of an organism or community that the file does not name. It holds 5 reactions and 6 genes.
The model file names no subsystems; reactions are grouped by the subsystem or pathway that their identifiers have in BiGG, VMH, KEGG or MetaCyc, so a group may be only a fragment of its pathway.

1. Aminoacetone:oxygen oxidoreductase(deaminating)(flavin-containing), EC 1.4.3.21, 1.4.3.4, 1.4.3.6
   Aminoacetone + H2O + O2 -> Hydrogen peroxide + Methylglyoxal + Ammonium  (cytosol)
   Rhea 28186, 28187; KEGG R02529; MetaNetX MNXR95149

2. Aldose reductase (methylglyoxal), EC 1.1.1.-
   H+ + Methylglyoxal + NADPH -> Acetol cytosol + NADP+  (cytosol)
   Genes: k141_104_43 or k141_209_7 or k141_302_14 or k141_406_66
   Rhea 27986, 27987; KEGG R02528; MetaNetX MNXR95788

3. D-Lactaldehyde:NAD+ 1-oxidoreductase, EC 1.1.1.78, 1.1.1.79
   H+ + Methylglyoxal + NADH -> D-Lactaldehyde + NAD+  (cytosol)
   Genes: k141_302_14 or k141_406_66
   Rhea 24528, 24529; KEGG R02527; MetaNetX MNXR101008

4. Lacaldehyde reductase (R-propane-1,2-diol forming), EC 1.1.1.77
   H+ + D-Lactaldehyde + NADH <-> (R)-Propane-1,2-diol + NAD+  (cytosol)
   Genes: k141_209_29 or k141_406_66
   Rhea 23872, 23873; KEGG R03080; MetaNetX MNXR95713

5. Methylglyoxal synthase, EC 4.2.3.3
   Dihydroxyacetone phosphate -> Methylglyoxal + Phosphate  (cytosol)
   Genes: k141_458_12 (can also be spontaneous)
   Rhea 17937, 17938; KEGG R01016; MetaNetX MNXR101551